2585118.3 (emmamglass/ProbioticsAndWomensHealth): beta-Alanine metabolism
Organism: Alistipes communis
4 reactions and 5 genes.
The model file names no subsystems; reactions are grouped by the subsystem or pathway that their identifiers have in BiGG, VMH, KEGG or MetaCyc, so a group may be only a fragment of its pathway.
The model names genes by KEGG entries, such as acou:A5CBH24_00260. These are probably homologs, not this organism's own genes.

reaction | equation | compartment | EC | gene rule | PMID
rxn00346_c: L-Aspartate 1-Carboxy-Lyase (Beta-Alanine-Forming) | L-Aspartate + H+ → beta-Alanine + CO2 | cytosol | 4.1.1.11, 4.1.1.15 | acou:A5CBH24_00260 or acou:A5CBH24_21330 | -
rxn35352_c: Pantoate:Beta-Alanine Ligase (Amp-Forming) | Pantoate + ATP + beta-Alanine → PAN + PPi + AMP + 2 H+ | cytosol | 6.3.2.1 | acou:A5CBH24_00270 | -
rxn31895_c: 3-aminopropanal:NAD+ oxidoreductase | 3-Aminopropanal + H2O + NAD ⇌ NADH + 2 H+ + beta-Alanine | cytosol | 1.2.1.-, 1.2.1.19, 1.2.1.3 | acou:A5CBH24_24920 | -
rxn32155_c: Propanoyl-Coa:(Acceptor) 2,3-Oxidoreductase | Acrylyl-CoA + FADH2 → Propionyl-CoA + FAD | cytosol | 1.3.99.3 | lkm:EFP84_03675 | -